AGORA2 Dorea nov ERR2230118: Phenylalanine metabolism
Organism: Dorea nov ERR2230118
10 reactions and 13 genes.

- D-Erythrose 4-phosphate + H2O + Phosphoenolpyruvate => 2-Dehydro-3-deoxy-D-arabino-heptonate 7-phosphate + phosphate in the cytosol. 3-deoxy-D-arabino-heptulosonate 7-phosphate synthetase (EC 4.1.2.15), encoded by unknown gene and ERR2230118.contigs.RAST.CDS.1954 and ERR2230118.contigs.RAST.CDS.2051.
- 2-Dehydro-3-deoxy-D-arabino-heptonate 7-phosphate => 3-Dehydroquinate + phosphate in the cytosol. 3-dehydroquinate synthase (EC 4.2.3.4), encoded by ERR2230118.contigs.RAST.CDS.2052.
- 3-Dehydroquinate => 3-Dehydroshikimate + H2O in the cytosol. 3-dehydroquinate dehydratase, irreversible (EC 4.2.1.10), encoded by ERR2230118.contigs.RAST.CDS.3079.
- 3-Dehydroshikimate + H+ + NADPH <=> NADP+ + Shikimate in the cytosol. shikimate dehydrogenase (EC 1.1.1.25), encoded by ERR2230118.contigs.RAST.CDS.3076 or ERR2230118.contigs.RAST.CDS.3080.
- ATP + Shikimate => ADP + H+ + Shikimate 5-phosphate in the cytosol. shikimate kinase (EC 2.7.1.71), encoded by ERR2230118.contigs.RAST.CDS.1255 or ERR2230118.contigs.RAST.CDS.2011.
- Phosphoenolpyruvate + Shikimate 5-phosphate <=> 5-O-(1-Carboxyvinyl)-3-phosphoshikimate + phosphate in the cytosol. 3-phosphoshikimate 1-carboxyvinyltransferase (EC 2.5.1.19), encoded by ERR2230118.contigs.RAST.CDS.2574.
- 5-O-(1-Carboxyvinyl)-3-phosphoshikimate => chorismate + phosphate in the cytosol. chorismate synthase (EC 4.2.3.5), encoded by ERR2230118.contigs.RAST.CDS.3056.
- L-Arogenate + Oxaloacetate <=> L-aspartate + Prephenate in the cytosol. L-arogenate:2-oxoglutarate aminotransferase (EC 2.6.1.57), encoded by ERR2230118.contigs.RAST.CDS.1957.
- H+ + Prephenate => CO2 + H2O + keto-phenylpyruvate in the cytosol. prephenate dehydratase (EC 4.2.1.51), encoded by ERR2230118.contigs.RAST.CDS.3088.
- 2-Oxoglutarate + L-phenylalanine <=> L-glutamate + keto-phenylpyruvate in the cytosol. Phenylalanine Transaminase (EC 2.6.1.1, 2.6.1.42, 2.6.1.5, 2.6.1.57, 2.6.1.58, 2.6.1.9), encoded by ERR2230118.contigs.RAST.CDS.1957 or (unknown gene and ERR2230118.contigs.RAST.CDS.1956).